AGORA2 Staphylococcus aureus subsp aureus 118: genome-scale metabolic model of Staphylococcus aureus subsp aureus 118 (version 2.01)
AGORA2 reconstructs the metabolism of human-associated microbes: drafts from KBase/ModelSEED refined with the DEMETER pipeline (Heinken et al. 2023, PMID 36658342).

The model has 1409 reactions, 1172 metabolites and 827 genes. Metabolites by compartment: cytosol 1005, extracellular space 167.

Subsystems (reactions, genes):
- Transport, extracellular: 188, 146
- Exchange/demand reaction: 184, 111
- Glycerophospholipid metabolism: 160, 21
- Fatty acid synthesis: 124, 11
- Cell wall biosynthesis: 74, 32
- Nucleotide interconversion: 67, 30
- Valine, leucine, and isoleucine metabolism: 33, 26
- Glycolysis/gluconeogenesis: 33, 32
- Ubiquinone and other terpenoid-quinone biosynthesis: 24, 9
- Arginine and proline metabolism: 24, 25
- Folate metabolism: 24, 20
- Pyrimidine synthesis: 23, 14
- Pyruvate metabolism: 22, 26
- Glycine, serine, alanine, and threonine metabolism: 22, 23
- Citric acid cycle: 21, 22
- Pentose phosphate pathway: 20, 18
- Methionine and cysteine metabolism: 19, 21
- Peptide metabolism: 18, 3
- Histidine metabolism: 17, 17
- Reactions with no subsystem: 15, 20
- Vitamin B2 metabolism: 14, 13
- Aminosugar metabolism: 13, 16
- Thiamine metabolism: 12, 9
- Vitamin B12 metabolism: 11, 3
- CoA synthesis: 11, 10
- Purine synthesis: 11, 11
- Phenylalanine metabolism: 11, 11
- Purine catabolism: 10, 9
- Heme synthesis: 10, 10
- Pyrimidine catabolism: 10, 4
- NAD metabolism: 10, 8
- Galactose metabolism: 9, 8
- Tryptophan metabolism: 9, 14
- Fatty acid oxidation: 9, 8
- Lysine metabolism: 8, 9
- Alanine and aspartate metabolism: 8, 8
- Terpenoid backbone biosynthesis: 8, 5
- Drug metabolism: 7, 4
- Glutamate metabolism: 7, 8
- Glyoxylate and dicarboxylate metabolism: 7, 9
- Glutathione metabolism: 6, 4
- Urea cycle: 6, 7
- Cholesterol metabolism: 6, 5
- Fructose and mannose metabolism: 6, 6
- Propanoate metabolism: 5, 7
- Butanoate metabolism: 5, 5
- Biotin metabolism: 5, 6
- Squalene and cholesterol synthesis: 5, 6
- Starch and sucrose metabolism: 5, 3
- Unassigned: 5, 4
- Beta-alanine metabolism: 4, 3
- Nucleotide salvage pathway: 4, 4
- Pentose and glucuronate interconversions: 3, 3
- Tetrahydrobiopterin metabolism: 3, 2
- Naphthalene degradation: 3, 1
- Inositol phosphate metabolism: 3, 1
- Tyrosine metabolism: 3, 4
- ROS detoxification: 3, 8
- Polycyclic aromatic hydrocarbon degradation: 2, 1
- Vitamin B6 metabolism: 2, 3
- Aminobenzoate degradation: 2, 2
- Methane metabolism: 2, 2
- Oxidative phosphorylation: 2, 5
- tRNA Charging: 2, 2
- Nitrogen metabolism: 2, 1
- Sulfur metabolism: 2, 4
- Benzoate degradation: 1, 1
- Miscellaneous: 1, 0
- Selenoamino acid metabolism: 1, 1
- Biosynthesis of siderophore group nonribosomal peptides: 1, 1
- Lipoate metabolism: 1, 2
- Others: 1, 1